SRR9220408.asm1 (Gibbons-Lab/2021_microbiome_course_data): Oxidative Phosphorylation
Organism: an organism or community that the file does not name
13 reactions and 17 genes.
The model file names no subsystems; reactions are grouped by the subsystem or pathway that their identifiers have in BiGG, VMH, KEGG or MetaCyc, so a group may be only a fragment of its pathway.

- ADP [cytosol] + 4 H+ [periplasm] + Phosphate [cytosol] <=> ATP [cytosol] + H2O [cytosol] + 3 H+ [cytosol]. ATP synthase (four protons for one ATP) (periplasm) (EC 3.6.3.14), encoded by (k141_26_63 and k141_26_67 and k141_26_69) or (k141_26_67 and k141_26_68 and k141_26_69) or (k141_26_63 and k141_26_67 and k141_26_68 and k141_26_69).
- ATP [cytosol] + Calcium [extracellular space] + H2O [cytosol] => ADP [cytosol] + Calcium [cytosol] + H+ [cytosol] + Phosphate [cytosol]. Calcium transport via ABC system (EC 3.6.3.8), encoded by k141_41_1.
- 2 H+ [cytosol] + Menaquinol 8 [cytosol] + 0.5 O2 [cytosol] => H2O [cytosol] + 2 H+ [periplasm] + Menaquinone 8 [cytosol]. Cytochrome oxidase bd (menaquinol-8: 2 protons) (periplasm), encoded by k141_12_2 and k141_26_161.
- H+ + NADH + Ubiquinone-8 => NAD+ + Ubiquinol-8 in the cytosol. NADH dehydrogenase (ubiquinone-8 ), encoded by k141_14_13.
- H+ + NADPH + Ubiquinone-8 => NADP+ + Ubiquinol-8 in the cytosol. NADPH Quinone Reductase (Ubiquinone-8), encoded by k141_14_13.
- NAD+ + NADPH => NADH + NADP+ in the cytosol. NAD transhydrogenase (EC 1.6.1.1, 1.6.1.2, 1.6.1.3), encoded by k141_44_114 or (k141_44_114 and k141_44_116) or (k141_44_114 and k141_44_115 and k141_44_116).
- ATP + Phosphate => ADP + Diphosphate in the cytosol. Polyphosphate kinase, encoded by k141_23_105 or k141_38_19.
- ATP + Diphosphate => ADP + Inorganic triphosphate in the cytosol. Polyphosphate kinase, encoded by k141_23_105 or k141_38_19.
- FADH2 + Ubiquinone-8 => FAD + Ubiquinol-8 in the cytosol. Succinate dehyrdogenase, encoded by k141_44_28.
- Ubiquinone-8 + Succinate => Fumarate + Ubiquinol-8 in the cytosol. Succinate dehydrogenase (irreversible), encoded by k141_44_28.
- Ubiquinol-8 [cytosol] + Tetrathionate [periplasm] => 2 H+ [periplasm] + Ubiquinone-8 [cytosol] + 2 Thiosulfate [periplasm]. Tetrathionate Dehydrogenase ubiquinone 8  periplasm, no gene assigned.
- 2 H+ [periplasm] + NADH [cytosol] + NADP+ [cytosol] => 2 H+ [cytosol] + NAD+ [cytosol] + NADPH [cytosol]. NAD(P) transhydrogenase (periplasm) (EC 1.6.1.1), encoded by k141_44_114 and k141_44_116.
- H+ + NADPH + Oxidized thioredoxin => NADP+ + Reduced thioredoxin in the cytosol. Thioredoxin reductase (NADPH) (EC 1.6.4.5, 1.8.1.9), encoded by k141_56_57 or k141_62_23 or k141_68_35 or (k141_56_57 and k141_62_23).